A KEGG organism pathway
Organism: Streptococcus lutetiensis (Prokaryotes > Bacteria > Bacilli > Streptococcus)
Genes are placed on KEGG's reference pathway by orthology. The organism may not use every step.

[Reaction sequence 1]
1. alpha-D-Glucose => alpha-D-Glucose 6-phosphate. ATP + alpha-D-Glucose <=> ADP + alpha-D-Glucose 6-phosphate (R01786, EC 2.7.1.2). Catalysed by glucokinase: KE3_0547.
2. alpha-D-Glucose 6-phosphate <=> D-Fructose 6-phosphate (R13199, EC 5.3.1.9). Catalysed by glucose-6-phosphate isomerase: KE3_1907.
3. D-Fructose 6-phosphate => D-Fructose 1,6-bisphosphate. ATP + D-Fructose 6-phosphate <=> ADP + D-Fructose 1,6-bisphosphate (R00756, EC 2.7.1.11). Catalysed by 6-phosphofructokinase 1: KE3_0819.
4. D-Fructose 1,6-bisphosphate <=> Glycerone phosphate + D-Glyceraldehyde 3-phosphate (R01068, EC 4.1.2.13). Catalysed by fructose-bisphosphate aldolase, class II: KE3_0245.
5. Glycerone phosphate <=> D-Glyceraldehyde 3-phosphate. D-Glyceraldehyde 3-phosphate <=> Glycerone phosphate (R01015, EC 5.3.1.1). Catalysed by triosephosphate isomerase (TIM): KE3_1460.
6. D-Glyceraldehyde 3-phosphate <=> 3-Phospho-D-glyceroyl phosphate. D-Glyceraldehyde 3-phosphate + Orthophosphate + NAD+ <=> 3-Phospho-D-glyceroyl phosphate + NADH + H+ (R01061, EC 1.2.1.12). Catalysed by glyceraldehyde 3-phosphate dehydrogenase (phosphorylating): KE3_1824.
7. 3-Phospho-D-glyceroyl phosphate <=> 3-Phospho-D-glycerate. ATP + 3-Phospho-D-glycerate <=> ADP + 3-Phospho-D-glyceroyl phosphate (R01512, EC 2.7.2.3). Catalysed by phosphoglycerate kinase: KE3_1823.
8. 3-Phospho-D-glycerate <=> 2-Phospho-D-glycerate. 2-Phospho-D-glycerate <=> 3-Phospho-D-glycerate (R01518, EC 5.4.2.11). Catalysed by 2,3-bisphosphoglycerate-dependent phosphoglycerate mutase: KE3_0602.
9. 2-Phospho-D-glycerate <=> Phosphoenolpyruvate. 2-Phospho-D-glycerate <=> Phosphoenolpyruvate + H2O (R00658, EC 4.2.1.11). Catalysed by enolase 1/2/3: KE3_1348.
10. Phosphoenolpyruvate => Pyruvate. ATP + Pyruvate <=> ADP + Phosphoenolpyruvate (R00200, EC 2.7.1.40). Catalysed by pyruvate kinase: KE3_0820.

[Reaction sequence 2]
1. 3-Phospho-D-glycerate => 3-Phosphonooxypyruvate. 3-Phospho-D-glycerate + NAD+ <=> 3-Phosphonooxypyruvate + NADH + H+ (R01513, EC 1.1.1.95). Catalysed by D-3-phosphoglycerate dehydrogenase / 2-oxoglutarate reductase: KE3_1584.
2. 3-Phosphonooxypyruvate => O-Phospho-L-serine. O-Phospho-L-serine + 2-Oxoglutarate <=> 3-Phosphonooxypyruvate + L-Glutamate (R04173, EC 2.6.1.52). Catalysed by phosphoserine aminotransferase: KE3_1585.
3. O-Phospho-L-serine => L-Serine. O-Phospho-L-serine + H2O <=> L-Serine + Orthophosphate (R00582, EC 3.1.3.3). Catalysed by phosphoserine phosphatase: KE3_1359.

[Reaction sequence 3]
1. Oxaloacetate + Acetyl-CoA <=> Citrate. Citrate + CoA <=> Acetyl-CoA + H2O + Oxaloacetate (R00351, EC 2.3.3.5). Catalysed by 2-methylcitrate synthase: KE3_0654.
2. Citrate => Isocitrate. Citrate <=> cis-Aconitate + H2O (R01325, EC 4.2.1.3). Catalysed by aconitate hydratase A / 2-methylisocitrate dehydratase: KE3_0653. Then: Isocitrate <=> cis-Aconitate + H2O (R01900, EC 4.2.1.3). Catalysed by aconitate hydratase A / 2-methylisocitrate dehydratase: KE3_0653. Alternatively: Citrate <=> Isocitrate (R01324, EC 4.2.1.3). Catalysed by aconitate hydratase A / 2-methylisocitrate dehydratase: KE3_0653.
3. Isocitrate => 2-Oxoglutarate. Isocitrate + NADP+ <=> Oxalosuccinate + NADPH + H+ (R01899, EC 1.1.1.42). Catalysed by isocitrate dehydrogenase: KE3_0655. Then: Oxalosuccinate <=> 2-Oxoglutarate + CO2 (R00268, EC 1.1.1.42). Catalysed by isocitrate dehydrogenase: KE3_0655. Alternatively: Isocitrate + NADP+ <=> 2-Oxoglutarate + CO2 + NADPH + H+ (R00267, EC 1.1.1.42). Catalysed by isocitrate dehydrogenase: KE3_0655.

[Reaction sequence 4]
1. L-Serine => O-Acetyl-L-serine. L-Serine + Acetyl-CoA <=> O-Acetyl-L-serine + CoA (R00586, EC 2.3.1.30). Catalysed by serine O-acetyltransferase: KE3_0174.
2. O-Acetyl-L-serine + Hydrogen sulfide => L-Cysteine. O-Acetyl-L-serine + Hydrogen sulfide <=> L-Cysteine + Acetate (R00897, EC 2.5.1.47). Catalysed by cysteine synthase: KE3_0486.

[Reaction sequence 5]
1. Acetyl-CoA <=> Acetyl phosphate. Acetyl-CoA + Orthophosphate <=> CoA + Acetyl phosphate (R00230, EC 2.3.1.8). Catalysed by phosphate acetyltransferase: KE3_0840.
2. Acetyl phosphate <=> Acetate. ATP + Acetate <=> ADP + Acetyl phosphate (R00315, EC 2.7.2.1). Catalysed by acetate kinase: KE3_0057.

[Reaction sequence 6 (genes listed for only part of it)]
1. CO2 + D-Ribulose 1,5-bisphosphate => 3-Phospho-D-glycerate. Reaction R00024. No gene is listed for this step.
2. 3-Phospho-D-glycerate <=> 3-Phospho-D-glyceroyl phosphate. Reaction R01512 (KE3_1823), as in step 7 of reaction sequence 1.
3. 3-Phospho-D-glyceroyl phosphate <=> D-Glyceraldehyde 3-phosphate. Reaction R01061 (KE3_1824), as in step 6 of reaction sequence 1.
4. D-Glyceraldehyde 3-phosphate <=> Glycerone phosphate. Reaction R01015 (KE3_1460), as in step 5 of reaction sequence 1.
5. D-Glyceraldehyde 3-phosphate + Glycerone phosphate <=> D-Fructose 1,6-bisphosphate. Reaction R01068 (KE3_0245), as in step 4 of reaction sequence 1.
6. D-Fructose 1,6-bisphosphate => D-Fructose 6-phosphate. Reaction R00762. No gene is listed for this step.
7. D-Fructose 6-phosphate + D-Glyceraldehyde 3-phosphate <=> D-Erythrose 4-phosphate + D-Xylulose 5-phosphate (R01067, EC 2.2.1.1). Catalysed by transketolase: KE3_0446, KE3_0859.
8. D-Erythrose 4-phosphate + Glycerone phosphate => Sedoheptulose 1,7-bisphosphate. Sedoheptulose 1,7-bisphosphate <=> Glycerone phosphate + D-Erythrose 4-phosphate (R01829, EC 4.1.2.13). Catalysed by fructose-bisphosphate aldolase, class II: KE3_0245.
9. From the product of step 7: D-Erythrose 4-phosphate + D-Fructose 6-phosphate <=> Sedoheptulose 7-phosphate + D-Glyceraldehyde 3-phosphate. Reaction R08575. No gene is listed for this step.
10. From the product of step 8: Sedoheptulose 1,7-bisphosphate => Sedoheptulose 7-phosphate. Reaction R01845. No gene is listed for this step.
11. Sedoheptulose 7-phosphate + D-Glyceraldehyde 3-phosphate <=> D-Ribose 5-phosphate + D-Xylulose 5-phosphate (R01641, EC 2.2.1.1). Catalysed by transketolase: KE3_0446, KE3_0859.
12. D-Ribose 5-phosphate <=> D-Ribulose 5-phosphate (R01056, EC 5.3.1.6). Catalysed by ribose 5-phosphate isomerase A: KE3_0766.
13. From the product of step 11: D-Xylulose 5-phosphate <=> D-Ribulose 5-phosphate. D-Ribulose 5-phosphate <=> D-Xylulose 5-phosphate (R01529, EC 5.1.3.1). Catalysed by ribulose-phosphate 3-epimerase: KE3_1834.
14. D-Ribulose 5-phosphate => D-Ribulose 1,5-bisphosphate. Reaction R01523. No gene is listed for this step.

[Reaction sequence 7 (genes listed for only part of it)]
1. Phosphoenolpyruvate => Oxaloacetate. Orthophosphate + Oxaloacetate <=> H2O + Phosphoenolpyruvate + CO2 (R00345, EC 4.1.1.31). Catalysed by phosphoenolpyruvate carboxylase: KE3_1463.
2. Oxaloacetate <=> L-Aspartate. Reaction R00355. No gene is listed for this step.
3. L-Aspartate <=> Oxaloacetate. Reaction R00355. No gene is listed for this step.
4. Oxaloacetate => Phosphoenolpyruvate. ATP + Oxaloacetate <=> ADP + Phosphoenolpyruvate + CO2 (R00341, EC 4.1.1.49). Catalysed by phosphoenolpyruvate carboxykinase (ATP): KE3_0660.

[Further reactions]
Acetyl-CoA => Malonyl-CoA. ATP + Acetyl-CoA + HCO3- <=> ADP + Orthophosphate + Malonyl-CoA (R00742, EC 6.4.1.2). Catalysed by acetyl-CoA carboxylase, biotin carboxylase subunit: KE3_0396; acetyl-CoA carboxylase carboxyl transferase subunit alpha: KE3_0398; acetyl-CoA carboxylase carboxyl transferase subunit beta: KE3_0397; acetyl-CoA carboxylase biotin carboxyl carrier protein: KE3_0394.
Glycine => Ammonia. Glycine + Tetrahydrofolate + NAD+ <=> 5,10-Methylenetetrahydrofolate + Ammonia + CO2 + NADH + H+ (R01221, EC 1.4.1.27). Catalysed by dihydrolipoyl dehydrogenase: KE3_0913.
Formate + Tetrahydrofolate => 10-Formyltetrahydrofolate. Tetrahydrofolate + Formate + ATP <=> ADP + Orthophosphate + 10-Formyltetrahydrofolate (R00943, EC 6.3.4.3). Catalysed by formate--tetrahydrofolate ligase: KE3_1041.
10-Formyltetrahydrofolate => 5,10-Methenyltetrahydrofolate. 5,10-Methenyltetrahydrofolate + H2O <=> 10-Formyltetrahydrofolate + H+ (R01655, EC 3.5.4.9). Catalysed by methylenetetrahydrofolate dehydrogenase (NADP+) / methenyltetrahydrofolate cyclohydrolase: KE3_0582.
5,10-Methenyltetrahydrofolate => 5,10-Methylenetetrahydrofolate. 5,10-Methylenetetrahydrofolate + NADP+ <=> 5,10-Methenyltetrahydrofolate + NADPH (R01220, EC 1.5.1.5). Catalysed by methylenetetrahydrofolate dehydrogenase (NADP+) / methenyltetrahydrofolate cyclohydrolase: KE3_0582.
Dihydrolipoylprotein => Lipoylprotein. Dihydrolipoylprotein + NAD+ <=> Lipoylprotein + NADH + H+ (R03815, EC 1.8.1.4). Catalysed by dihydrolipoyl dehydrogenase: KE3_0913.
D-Ribose 5-phosphate <=> 5-Phospho-alpha-D-ribose 1-diphosphate. ATP + D-Ribose 5-phosphate <=> AMP + 5-Phospho-alpha-D-ribose 1-diphosphate (R01049, EC 2.7.6.1). Catalysed by ribose-phosphate pyrophosphokinase: KE3_0319, KE3_0835.
(Z)-But-2-ene-1,2,3-tricarboxylate <=> (2S,3R)-3-Hydroxybutane-1,2,3-tricarboxylate. (2S,3R)-3-Hydroxybutane-1,2,3-tricarboxylate <=> (Z)-But-2-ene-1,2,3-tricarboxylate + H2O (R04425, EC 4.2.1.99). Catalysed by aconitate hydratase A / 2-methylisocitrate dehydratase: KE3_0653.
Pyruvate => Acetyl-CoA. Pyruvate + CoA + NAD+ <=> Acetyl-CoA + CO2 + NADH + H+ (R00209, EC 1.2.1.104). Catalysed by pyruvate dehydrogenase E1 component subunit alpha: KE3_0910; pyruvate dehydrogenase E1 component subunit beta: KE3_0911; dihydrolipoyl dehydrogenase: KE3_0913; pyruvate dehydrogenase E2 component (dihydrolipoyllysine-residue acetyltransferase): KE3_0912.
D-Glyceraldehyde 3-phosphate => 3-Phospho-D-glycerate. D-Glyceraldehyde 3-phosphate + NADP+ + H2O <=> 3-Phospho-D-glycerate + NADPH + H+ (R01058, EC 1.2.1.9). Catalysed by glyceraldehyde-3-phosphate dehydrogenase (NADP+): KE3_0659.
2-Oxoglutarate => Succinyl-CoA. 2-Oxoglutarate + CoA + NAD+ <=> Succinyl-CoA + CO2 + NADH + H+ (R08549, EC 1.2.1.105). Catalysed by dihydrolipoyl dehydrogenase: KE3_0913.
alpha-D-Glucose 6-phosphate <=> beta-D-Fructose 6-phosphate (R02740, EC 5.3.1.9). Catalysed by glucose-6-phosphate isomerase: KE3_1907.
L-Serine => Ammonia + Pyruvate. L-Serine <=> Pyruvate + Ammonia (R00220, EC 4.3.1.17, 4.3.1.19). Catalysed by L-serine dehydratase: KE3_2002, KE3_2003; threonine dehydratase: KE3_0259.

This pathway is Carbon metabolism - Streptococcus lutetiensis.
KEGG pathway slu01200
Class: Pathway map

[Modules complete in this genome]
Serine biosynthesis, glycerate-3P => serine (M00020)
Cysteine biosynthesis, serine => cysteine (M00021)
Citrate cycle, first carbon oxidation, oxaloacetate => 2-oxoglutarate (M00010)
Glycolysis, core module involving three-carbon compounds (M00002)
PRPP biosynthesis, ribose-5P => PRPP (M00005)
Glycolysis (Embden-Meyerhof pathway), glucose => pyruvate (M00001)
Phosphate acetyltransferase-acetate kinase pathway, acetyl-CoA => acetate (M00579)
Pyruvate oxidation, pyruvate => acetyl-CoA (M00307)
